Sphingomonas_sp__Leaf357_SEED_model (roschlec/phdproject): Sphingolipid metabolism
Organism: Sphingomonas sp. Leaf357
4 reactions and 8 genes.
The model file names no subsystems; reactions are grouped by the subsystem or pathway that their identifiers have in BiGG, VMH, KEGG or MetaCyc, so a group may be only a fragment of its pathway.

- H2O + LacCer <=> Galactose + Glucocerebroside in the cytosol_0. beta-D-Galactosyl-1,4-beta-D-glucosylceramide galactohydrolase (EC 3.2.1.23), encoded by fig|1736350.4.peg.3191 or fig|1736350.4.peg.1542 or fig|1736350.4.peg.2493 or fig|1736350.4.peg.2197 or fig|1736350.4.peg.3311.
- UDP-glucose + Ceramide <=> UDP + Glucocerebroside in the cytosol_0. UDPglucose:N-acylsphingosine D-glucosyltransferase (EC 2.4.1.80), encoded by fig|1736350.4.peg.3352.
- H2O + LacCer <=> beta D-Galactose + Glucocerebroside in the cytosol_0. beta-D-Galactosyl-1,4-beta-D-glucosylceramide galactohydrolase (EC 3.2.1.23), encoded by fig|1736350.4.peg.3311 or fig|1736350.4.peg.3191 or fig|1736350.4.peg.1542 or fig|1736350.4.peg.2197 or fig|1736350.4.peg.2493.
- Neu5Ac + Cerebroside <=> H2O + GM4 in the cytosol_0. Acylneuraminyl hydrolase (EC 3.2.1.18), encoded by fig|1736350.4.peg.3161 or fig|1736350.4.peg.2201.

Genes: fig|1736350.4.peg.3191, fig|1736350.4.peg.1542, fig|1736350.4.peg.2493, fig|1736350.4.peg.2197, fig|1736350.4.peg.3311, fig|1736350.4.peg.3161, fig|1736350.4.peg.2201, fig|1736350.4.peg.3352